One subsystem of Lachnobacterium_bovis_NK4B19_[LacbovNK4B19_FD]-draft (thh32/MiMiC2), a genome-scale metabolic model of Lachnobacterium bovis NK4B19: 5 reactions and 1 gene.

1. Acetyl-CoA:acetyl-CoA C-acetyltransferase, EC 2.3.1.16, 2.3.1.9
   2 Acetyl-CoA ⇌ CoA + Acetoacetyl-CoA  (cytosol)
   Genes: scaffold00006_21647_20463
   KEGG R00238; MetaNetX MNXR95194

2. butanoyl-CoA:acetyl-CoA C-butanoyltransferase, EC 2.3.1.16
   Acetyl-CoA + Butyryl-CoA ⇌ CoA + 3-Oxohexanoyl-CoA  (cytosol)
   Genes: scaffold00006_21647_20463
   KEGG R01177; MetaNetX MNXR95196

3. (S)-3-Hydroxybutanoyl-CoA hydro-lyase, EC 4.2.1.55
   (S)-3-Hydroxybutyryl-CoA ⇌ H2O + Crotonyl-CoA  (cytosol)
   KEGG R03026; MetaNetX MNXR97883

4. (3R)-3-Hydroxybutanoyl-CoA hydro-lyase, EC 4.2.1.55
   (R)-3-Hydroxybutanoyl-CoA ⇌ H2O + Crotonyl-CoA  (cytosol)
   KEGG R03027; MetaNetX MNXR107898

5. rxn03874, EC 4.2.1.55
   H2O + H+ + Crotonyl-CoA ⇌ 3-Hydroxybutanoyl-CoA  (cytosol)
   KEGG R05595; MetaNetX MNXR109706

Subsystem: ethylmalonyl-CoA pathway